Clostridioides_9 (cgj-tang/MAMBO_MCMC_run): Citrate cycle (TCA cycle)
Organism: an organism or community that the file does not name
4 reactions and 3 genes.
The model file names no subsystems; reactions are grouped by the subsystem or pathway that their identifiers have in BiGG, VMH, KEGG or MetaCyc, so a group may be only a fragment of its pathway.

- Isocitrate <=> H2O + cis-Aconitate in the cytosol_0. isocitrate hydro-lyase (EC 4.2.1.3), encoded by unknown gene and (kb|g.3022.peg.3661).
- Citrate <=> H2O + cis-Aconitate in the cytosol_0. citrate hydro-lyase (EC 4.2.1.3, 4.2.1.4), encoded by unknown gene and (kb|g.3022.peg.3661).
- NAD + Isocitrate => NADH + CO2 + 2-Oxoglutarate in the cytosol_0. Isocitrate:NAD+ oxidoreductase (decarboxylating) (EC 1.1.1.286, 1.1.1.41), encoded by kb|g.3022.peg.3428.
- L-Malate <=> H2O + Fumarate in the cytosol_0. (S)-Malate hydro-lyase (EC 4.2.1.2), encoded by kb|g.3022.peg.744.

Genes: kb|g.3022.peg.3661, kb|g.3022.peg.3428, kb|g.3022.peg.744